EMBL GEMs Sneathia amnii SN35: Alanine and Aspartate Metabolism
Organism: Sneathia amnii SN35
4 reactions and 4 genes.
The model file names no subsystems; reactions are grouped by the subsystem or pathway that their identifiers have in BiGG, VMH, KEGG or MetaCyc, so a group may be only a fragment of its pathway.

reaction | equation | compartment | EC | gene rule | PMID
ALAR: Alanine racemase | L-Alanine <=> D-Alanine | cytosol | 5.1.1.1 | VC03_RS00915 [WP_046328254_1] or alr [WP_046328847_1] | -
ALATA_L: L-alanine transaminase | 2-Oxoglutarate + L-Alanine <=> L-Glutamate + Pyruvate | cytosol | 2.6.1.2 | VC03_RS01165 [WP_046328292_1] | -
ASPTA: Aspartate transaminase | 2-Oxoglutarate + L-Aspartate <=> L-Glutamate + Oxaloacetate | cytosol | 2.6.1.1 | VC03_RS01165 [WP_046328292_1] | -
ASNS2: Asparagine synthetase | L-Aspartate + ATP + Ammonium => AMP + L-Asparagine + H+ + Diphosphate | cytosol | 6.3.1.1 | asnA [WP_046328939_1] | -